Organism: Escherichia coli (strain SE11)
Category: Metabolite Pathway / Metabolic
Propagated by homology from SMP0641513

## Description
Phospholipids are membrane components in E. coli. The major phospholipids of E. coli are phosphatidylethanolamine, phosphatidylglycerol, and cardiolipin. All phospholipids contain sn-glycerol-3-phosphate esterified with fatty acids at the sn-1 and sn-2 positions. The reaction starts from a glycerone phosphate (dihydroxyacetone phosphate) produced in glycolysis. The glycerone phosphate is transformed into an sn-glycerol 3-phosphate (glycerol 3 phosphate) by NADPH-driven glycerol-3-phosphate dehydrogenase. sn-Glycerol 3-phosphate is transformed to a 1-acyl-sn-glycerol 3-phosphate (lysophosphatidic acid). This can be achieved by an sn-glycerol-3-phosphate acyltransferase that interacts either with a long-chain acyl-CoA or with an acyl-[acp]. The 1-acyl-sn-glycerol 3-phosphate is transformed into a 1,2-diacyl-sn-glycerol 3-phosphate (phosphatidic acid) through a 1-acylglycerol-3-phosphate O-acyltransferase. This compound is then converted into a CPD-diacylglycerol through a CTP phosphatidate cytididyltransferase. CPD-diacylglycerol can be transformed either into an L-1-phosphatidylserine or an L-1-phosphatidylglycerol-phosphate through a phosphatidylserine synthase or a phosphatidylglycerophosphate synthase, respectively. The L-1-phosphatidylserine transforms into L-1-phosphatidylethanolamine through a phosphatidylserine decarboxylase. On the other hand, L-1-phosphatidylglycerol-phosphate gets transformed into an L-1-phosphatidyl-glycerol through a phosphatidylglycerophosphatase. These 2 products combine to produce a cardiolipin and an ethanolamine. The L-1 phosphatidyl-glycerol can also interact with cardiolipin synthase resulting in a glycerol and a cardiolipin.

Pathway: Cardiolipin Biosynthesis CL(17:0cycw7/16:0/17:0cycw7/14:0) (SMP0670435)